One subsystem of Mus musculus (SchroederLabWSU/ecMMU1868-TPS), a genome-scale metabolic model of Mus musculus: 6163 reactions and 291 genes (part 25 of 33).

4298. Transport of HisProLys, Extracellular
   H+ [extracellular] + Histidyl-Prolyl-Lysine [extracellular] => H+ [cytoplasm] + Histidyl-Prolyl-Lysine [cytoplasm]
   Genes: Slc15a1

4299. Transport of HisProLys, Extracellular (reversible)
   H+ [cytoplasm] + Histidyl-Prolyl-Lysine [cytoplasm] => H+ [extracellular] + Histidyl-Prolyl-Lysine [extracellular]
   Genes: Slc15a1

4300. Transport of HisProLys, Extracellular
   H+ [extracellular] + Histidyl-Prolyl-Lysine [extracellular] => H+ [cytoplasm] + Histidyl-Prolyl-Lysine [cytoplasm]
   Genes: Slc15a2

4301. Transport of HisProLys, Extracellular (reversible)
   H+ [cytoplasm] + Histidyl-Prolyl-Lysine [cytoplasm] => H+ [extracellular] + Histidyl-Prolyl-Lysine [extracellular]
   Genes: Slc15a2

4302. Transport of HisTrpHis, Extracellular
   H+ [extracellular] + Histidyl-Tryptophanyl-Histidine [extracellular] => H+ [cytoplasm] + Histidyl-Tryptophanyl-Histidine [cytoplasm]
   Genes: Slc15a1

4303. Transport of HisTrpHis, Extracellular (reversible)
   H+ [cytoplasm] + Histidyl-Tryptophanyl-Histidine [cytoplasm] => H+ [extracellular] + Histidyl-Tryptophanyl-Histidine [extracellular]
   Genes: Slc15a1

4304. Transport of HisTrpHis, Extracellular
   H+ [extracellular] + Histidyl-Tryptophanyl-Histidine [extracellular] => H+ [cytoplasm] + Histidyl-Tryptophanyl-Histidine [cytoplasm]
   Genes: Slc15a2

4305. Transport of HisTrpHis, Extracellular (reversible)
   H+ [cytoplasm] + Histidyl-Tryptophanyl-Histidine [cytoplasm] => H+ [extracellular] + Histidyl-Tryptophanyl-Histidine [extracellular]
   Genes: Slc15a2

4306. Transport of Homocitrulline
   Homocitrulline [cytoplasm] => Homocitrulline [extracellular]

4307. Transport of Homocitrulline (reversible)
   Homocitrulline [extracellular] => Homocitrulline [cytoplasm]

4308. HMR 0019
   0.0001 Pooled cholesterol ester [extracellular] => 0.0001 Pooled cholesterol ester [lysosome]
   Genes: Scarb1

4309. HMR 0164
   Valeric Acid [extracellular] => Valeric Acid [cytoplasm]
   Genes: Slc27a6

4310. HMR 0164 (reversible)
   Valeric Acid [cytoplasm] => Valeric Acid [extracellular]
   Genes: Slc27a6

4311. HMR 0164
   Valeric Acid [extracellular] => Valeric Acid [cytoplasm]
   Genes: Slc27a4

4312. HMR 0164 (reversible)
   Valeric Acid [cytoplasm] => Valeric Acid [extracellular]
   Genes: Slc27a4

4313. HMR 0164
   Valeric Acid [extracellular] => Valeric Acid [cytoplasm]
   Genes: Fabp6

4314. HMR 0164 (reversible)
   Valeric Acid [cytoplasm] => Valeric Acid [extracellular]
   Genes: Fabp6

4315. HMR 0164
   Valeric Acid [extracellular] => Valeric Acid [cytoplasm]
   Genes: Fabp4

4316. HMR 0164 (reversible)
   Valeric Acid [cytoplasm] => Valeric Acid [extracellular]
   Genes: Fabp4

4317. HMR 0164
   Valeric Acid [extracellular] => Valeric Acid [cytoplasm]
   Genes: Fabp12

4318. HMR 0164 (reversible)
   Valeric Acid [cytoplasm] => Valeric Acid [extracellular]
   Genes: Fabp12

4319. HMR 0164
   Valeric Acid [extracellular] => Valeric Acid [cytoplasm]
   Genes: Fabp9

4320. HMR 0164 (reversible)
   Valeric Acid [cytoplasm] => Valeric Acid [extracellular]
   Genes: Fabp9

4321. HMR 0164
   Valeric Acid [extracellular] => Valeric Acid [cytoplasm]
   Genes: Fabp3

4322. HMR 0164 (reversible)
   Valeric Acid [cytoplasm] => Valeric Acid [extracellular]
   Genes: Fabp3

4323. HMR 0164
   Valeric Acid [extracellular] => Valeric Acid [cytoplasm]
   Genes: Slc27a1

4324. HMR 0164 (reversible)
   Valeric Acid [cytoplasm] => Valeric Acid [extracellular]
   Genes: Slc27a1

4325. HMR 0164
   Valeric Acid [extracellular] => Valeric Acid [cytoplasm]
   Genes: Cd36

4326. HMR 0164 (reversible)
   Valeric Acid [cytoplasm] => Valeric Acid [extracellular]
   Genes: Cd36

4327. HMR 0164
   Valeric Acid [extracellular] => Valeric Acid [cytoplasm]
   Genes: Slc27a3

4328. HMR 0164 (reversible)
   Valeric Acid [cytoplasm] => Valeric Acid [extracellular]
   Genes: Slc27a3

4329. HMR 0164
   Valeric Acid [extracellular] => Valeric Acid [cytoplasm]
   Genes: Fabp2

4330. HMR 0164 (reversible)
   Valeric Acid [cytoplasm] => Valeric Acid [extracellular]
   Genes: Fabp2

4331. HMR 0164
   Valeric Acid [extracellular] => Valeric Acid [cytoplasm]
   Genes: Fabp1

4332. HMR 0164 (reversible)
   Valeric Acid [cytoplasm] => Valeric Acid [extracellular]
   Genes: Fabp1

4333. HMR 0164
   Valeric Acid [extracellular] => Valeric Acid [cytoplasm]
   Genes: Fabp7

4334. HMR 0164 (reversible)
   Valeric Acid [cytoplasm] => Valeric Acid [extracellular]
   Genes: Fabp7

4335. HMR 0164
   Valeric Acid [extracellular] => Valeric Acid [cytoplasm]
   Genes: Fabp5

4336. HMR 0164 (reversible)
   Valeric Acid [cytoplasm] => Valeric Acid [extracellular]
   Genes: Fabp5

4337. HMR 0167
   Caproic Acid [extracellular] => Caproic Acid [cytoplasm]
   Genes: Slc27a6

4338. HMR 0167 (reversible)
   Caproic Acid [cytoplasm] => Caproic Acid [extracellular]
   Genes: Slc27a6

4339. HMR 0167
   Caproic Acid [extracellular] => Caproic Acid [cytoplasm]
   Genes: Slc27a4

4340. HMR 0167 (reversible)
   Caproic Acid [cytoplasm] => Caproic Acid [extracellular]
   Genes: Slc27a4

4341. HMR 0167
   Caproic Acid [extracellular] => Caproic Acid [cytoplasm]
   Genes: Fabp6

4342. HMR 0167 (reversible)
   Caproic Acid [cytoplasm] => Caproic Acid [extracellular]
   Genes: Fabp6

4343. HMR 0167
   Caproic Acid [extracellular] => Caproic Acid [cytoplasm]
   Genes: Fabp4

4344. HMR 0167 (reversible)
   Caproic Acid [cytoplasm] => Caproic Acid [extracellular]
   Genes: Fabp4

4345. HMR 0167
   Caproic Acid [extracellular] => Caproic Acid [cytoplasm]
   Genes: Fabp12

4346. HMR 0167 (reversible)
   Caproic Acid [cytoplasm] => Caproic Acid [extracellular]
   Genes: Fabp12

4347. HMR 0167
   Caproic Acid [extracellular] => Caproic Acid [cytoplasm]
   Genes: Fabp9

4348. HMR 0167 (reversible)
   Caproic Acid [cytoplasm] => Caproic Acid [extracellular]
   Genes: Fabp9

4349. HMR 0167
   Caproic Acid [extracellular] => Caproic Acid [cytoplasm]
   Genes: Fabp3

4350. HMR 0167 (reversible)
   Caproic Acid [cytoplasm] => Caproic Acid [extracellular]
   Genes: Fabp3

4351. HMR 0167
   Caproic Acid [extracellular] => Caproic Acid [cytoplasm]
   Genes: Slc27a1

4352. HMR 0167 (reversible)
   Caproic Acid [cytoplasm] => Caproic Acid [extracellular]
   Genes: Slc27a1

4353. HMR 0167
   Caproic Acid [extracellular] => Caproic Acid [cytoplasm]
   Genes: Cd36

4354. HMR 0167 (reversible)
   Caproic Acid [cytoplasm] => Caproic Acid [extracellular]
   Genes: Cd36

4355. HMR 0167
   Caproic Acid [extracellular] => Caproic Acid [cytoplasm]
   Genes: Slc27a3

4356. HMR 0167 (reversible)
   Caproic Acid [cytoplasm] => Caproic Acid [extracellular]
   Genes: Slc27a3

4357. HMR 0167
   Caproic Acid [extracellular] => Caproic Acid [cytoplasm]
   Genes: Fabp2

4358. HMR 0167 (reversible)
   Caproic Acid [cytoplasm] => Caproic Acid [extracellular]
   Genes: Fabp2

4359. HMR 0167
   Caproic Acid [extracellular] => Caproic Acid [cytoplasm]
   Genes: Fabp1

4360. HMR 0167 (reversible)
   Caproic Acid [cytoplasm] => Caproic Acid [extracellular]
   Genes: Fabp1

4361. HMR 0167
   Caproic Acid [extracellular] => Caproic Acid [cytoplasm]
   Genes: Fabp7

4362. HMR 0167 (reversible)
   Caproic Acid [cytoplasm] => Caproic Acid [extracellular]
   Genes: Fabp7

4363. HMR 0167
   Caproic Acid [extracellular] => Caproic Acid [cytoplasm]
   Genes: Fabp5

4364. HMR 0167 (reversible)
   Caproic Acid [cytoplasm] => Caproic Acid [extracellular]
   Genes: Fabp5

4365. HMR 0170
   Heptylic Acid [extracellular] => Heptylic Acid [cytoplasm]
   Genes: Slc27a6

4366. HMR 0170 (reversible)
   Heptylic Acid [cytoplasm] => Heptylic Acid [extracellular]
   Genes: Slc27a6

4367. HMR 0170
   Heptylic Acid [extracellular] => Heptylic Acid [cytoplasm]
   Genes: Slc27a4

4368. HMR 0170 (reversible)
   Heptylic Acid [cytoplasm] => Heptylic Acid [extracellular]
   Genes: Slc27a4

4369. HMR 0170
   Heptylic Acid [extracellular] => Heptylic Acid [cytoplasm]
   Genes: Fabp6

4370. HMR 0170 (reversible)
   Heptylic Acid [cytoplasm] => Heptylic Acid [extracellular]
   Genes: Fabp6

4371. HMR 0170
   Heptylic Acid [extracellular] => Heptylic Acid [cytoplasm]
   Genes: Fabp4

4372. HMR 0170 (reversible)
   Heptylic Acid [cytoplasm] => Heptylic Acid [extracellular]
   Genes: Fabp4

4373. HMR 0170
   Heptylic Acid [extracellular] => Heptylic Acid [cytoplasm]
   Genes: Fabp12

4374. HMR 0170 (reversible)
   Heptylic Acid [cytoplasm] => Heptylic Acid [extracellular]
   Genes: Fabp12

4375. HMR 0170
   Heptylic Acid [extracellular] => Heptylic Acid [cytoplasm]
   Genes: Fabp9

4376. HMR 0170 (reversible)
   Heptylic Acid [cytoplasm] => Heptylic Acid [extracellular]
   Genes: Fabp9

4377. HMR 0170
   Heptylic Acid [extracellular] => Heptylic Acid [cytoplasm]
   Genes: Fabp3

4378. HMR 0170 (reversible)
   Heptylic Acid [cytoplasm] => Heptylic Acid [extracellular]
   Genes: Fabp3

4379. HMR 0170
   Heptylic Acid [extracellular] => Heptylic Acid [cytoplasm]
   Genes: Slc27a1

4380. HMR 0170 (reversible)
   Heptylic Acid [cytoplasm] => Heptylic Acid [extracellular]
   Genes: Slc27a1

4381. HMR 0170
   Heptylic Acid [extracellular] => Heptylic Acid [cytoplasm]
   Genes: Cd36

4382. HMR 0170 (reversible)
   Heptylic Acid [cytoplasm] => Heptylic Acid [extracellular]
   Genes: Cd36

4383. HMR 0170
   Heptylic Acid [extracellular] => Heptylic Acid [cytoplasm]
   Genes: Slc27a3

4384. HMR 0170 (reversible)
   Heptylic Acid [cytoplasm] => Heptylic Acid [extracellular]
   Genes: Slc27a3

4385. HMR 0170
   Heptylic Acid [extracellular] => Heptylic Acid [cytoplasm]
   Genes: Fabp2

4386. HMR 0170 (reversible)
   Heptylic Acid [cytoplasm] => Heptylic Acid [extracellular]
   Genes: Fabp2

4387. HMR 0170
   Heptylic Acid [extracellular] => Heptylic Acid [cytoplasm]
   Genes: Fabp1

4388. HMR 0170 (reversible)
   Heptylic Acid [cytoplasm] => Heptylic Acid [extracellular]
   Genes: Fabp1

4389. HMR 0170
   Heptylic Acid [extracellular] => Heptylic Acid [cytoplasm]
   Genes: Fabp7

4390. HMR 0170 (reversible)
   Heptylic Acid [cytoplasm] => Heptylic Acid [extracellular]
   Genes: Fabp7

4391. HMR 0170
   Heptylic Acid [extracellular] => Heptylic Acid [cytoplasm]
   Genes: Fabp5

4392. HMR 0170 (reversible)
   Heptylic Acid [cytoplasm] => Heptylic Acid [extracellular]
   Genes: Fabp5

4393. HMR 0176
   Nonanoic Acid [extracellular] => Nonanoic Acid [cytoplasm]
   Genes: Slc27a6

4394. HMR 0176 (reversible)
   Nonanoic Acid [cytoplasm] => Nonanoic Acid [extracellular]
   Genes: Slc27a6

4395. HMR 0176
   Nonanoic Acid [extracellular] => Nonanoic Acid [cytoplasm]
   Genes: Slc27a4

4396. HMR 0176 (reversible)
   Nonanoic Acid [cytoplasm] => Nonanoic Acid [extracellular]
   Genes: Slc27a4

4397. HMR 0176
   Nonanoic Acid [extracellular] => Nonanoic Acid [cytoplasm]
   Genes: Fabp6

4398. HMR 0176 (reversible)
   Nonanoic Acid [cytoplasm] => Nonanoic Acid [extracellular]
   Genes: Fabp6

4399. HMR 0176
   Nonanoic Acid [extracellular] => Nonanoic Acid [cytoplasm]
   Genes: Fabp4

4400. HMR 0176 (reversible)
   Nonanoic Acid [cytoplasm] => Nonanoic Acid [extracellular]
   Genes: Fabp4

4401. HMR 0176
   Nonanoic Acid [extracellular] => Nonanoic Acid [cytoplasm]
   Genes: Fabp12

4402. HMR 0176 (reversible)
   Nonanoic Acid [cytoplasm] => Nonanoic Acid [extracellular]
   Genes: Fabp12

4403. HMR 0176
   Nonanoic Acid [extracellular] => Nonanoic Acid [cytoplasm]
   Genes: Fabp9

4404. HMR 0176 (reversible)
   Nonanoic Acid [cytoplasm] => Nonanoic Acid [extracellular]
   Genes: Fabp9

4405. HMR 0176
   Nonanoic Acid [extracellular] => Nonanoic Acid [cytoplasm]
   Genes: Fabp3

4406. HMR 0176 (reversible)
   Nonanoic Acid [cytoplasm] => Nonanoic Acid [extracellular]
   Genes: Fabp3

4407. HMR 0176
   Nonanoic Acid [extracellular] => Nonanoic Acid [cytoplasm]
   Genes: Slc27a1

4408. HMR 0176 (reversible)
   Nonanoic Acid [cytoplasm] => Nonanoic Acid [extracellular]
   Genes: Slc27a1

4409. HMR 0176
   Nonanoic Acid [extracellular] => Nonanoic Acid [cytoplasm]
   Genes: Cd36

4410. HMR 0176 (reversible)
   Nonanoic Acid [cytoplasm] => Nonanoic Acid [extracellular]
   Genes: Cd36

4411. HMR 0176
   Nonanoic Acid [extracellular] => Nonanoic Acid [cytoplasm]
   Genes: Slc27a3

4412. HMR 0176 (reversible)
   Nonanoic Acid [cytoplasm] => Nonanoic Acid [extracellular]
   Genes: Slc27a3

4413. HMR 0176
   Nonanoic Acid [extracellular] => Nonanoic Acid [cytoplasm]
   Genes: Fabp2

4414. HMR 0176 (reversible)
   Nonanoic Acid [cytoplasm] => Nonanoic Acid [extracellular]
   Genes: Fabp2

4415. HMR 0176
   Nonanoic Acid [extracellular] => Nonanoic Acid [cytoplasm]
   Genes: Fabp1

4416. HMR 0176 (reversible)
   Nonanoic Acid [cytoplasm] => Nonanoic Acid [extracellular]
   Genes: Fabp1

4417. HMR 0176
   Nonanoic Acid [extracellular] => Nonanoic Acid [cytoplasm]
   Genes: Fabp7

4418. HMR 0176 (reversible)
   Nonanoic Acid [cytoplasm] => Nonanoic Acid [extracellular]
   Genes: Fabp7

4419. HMR 0176
   Nonanoic Acid [extracellular] => Nonanoic Acid [cytoplasm]
   Genes: Fabp5

4420. HMR 0176 (reversible)
   Nonanoic Acid [cytoplasm] => Nonanoic Acid [extracellular]
   Genes: Fabp5

4421. HMR 0183
   Undecylic Acid [extracellular] => Undecylic Acid [cytoplasm]
   Genes: Slc27a6

4422. HMR 0183 (reversible)
   Undecylic Acid [cytoplasm] => Undecylic Acid [extracellular]
   Genes: Slc27a6

4423. HMR 0183
   Undecylic Acid [extracellular] => Undecylic Acid [cytoplasm]
   Genes: Slc27a4

4424. HMR 0183 (reversible)
   Undecylic Acid [cytoplasm] => Undecylic Acid [extracellular]
   Genes: Slc27a4

4425. HMR 0183
   Undecylic Acid [extracellular] => Undecylic Acid [cytoplasm]
   Genes: Fabp6

4426. HMR 0183 (reversible)
   Undecylic Acid [cytoplasm] => Undecylic Acid [extracellular]
   Genes: Fabp6

4427. HMR 0183
   Undecylic Acid [extracellular] => Undecylic Acid [cytoplasm]
   Genes: Fabp4

4428. HMR 0183 (reversible)
   Undecylic Acid [cytoplasm] => Undecylic Acid [extracellular]
   Genes: Fabp4

4429. HMR 0183
   Undecylic Acid [extracellular] => Undecylic Acid [cytoplasm]
   Genes: Fabp12

4430. HMR 0183 (reversible)
   Undecylic Acid [cytoplasm] => Undecylic Acid [extracellular]
   Genes: Fabp12

4431. HMR 0183
   Undecylic Acid [extracellular] => Undecylic Acid [cytoplasm]
   Genes: Fabp9

4432. HMR 0183 (reversible)
   Undecylic Acid [cytoplasm] => Undecylic Acid [extracellular]
   Genes: Fabp9

4433. HMR 0183
   Undecylic Acid [extracellular] => Undecylic Acid [cytoplasm]
   Genes: Fabp3

4434. HMR 0183 (reversible)
   Undecylic Acid [cytoplasm] => Undecylic Acid [extracellular]
   Genes: Fabp3

4435. HMR 0183
   Undecylic Acid [extracellular] => Undecylic Acid [cytoplasm]
   Genes: Slc27a1

4436. HMR 0183 (reversible)
   Undecylic Acid [cytoplasm] => Undecylic Acid [extracellular]
   Genes: Slc27a1

4437. HMR 0183
   Undecylic Acid [extracellular] => Undecylic Acid [cytoplasm]
   Genes: Cd36

4438. HMR 0183 (reversible)
   Undecylic Acid [cytoplasm] => Undecylic Acid [extracellular]
   Genes: Cd36

4439. HMR 0183
   Undecylic Acid [extracellular] => Undecylic Acid [cytoplasm]
   Genes: Slc27a3

4440. HMR 0183 (reversible)
   Undecylic Acid [cytoplasm] => Undecylic Acid [extracellular]
   Genes: Slc27a3

4441. HMR 0183
   Undecylic Acid [extracellular] => Undecylic Acid [cytoplasm]
   Genes: Fabp2

4442. HMR 0183 (reversible)
   Undecylic Acid [cytoplasm] => Undecylic Acid [extracellular]
   Genes: Fabp2

4443. HMR 0183
   Undecylic Acid [extracellular] => Undecylic Acid [cytoplasm]
   Genes: Fabp1

4444. HMR 0183 (reversible)
   Undecylic Acid [cytoplasm] => Undecylic Acid [extracellular]
   Genes: Fabp1

4445. HMR 0183
   Undecylic Acid [extracellular] => Undecylic Acid [cytoplasm]
   Genes: Fabp7

4446. HMR 0183 (reversible)
   Undecylic Acid [cytoplasm] => Undecylic Acid [extracellular]
   Genes: Fabp7

4447. HMR 0183
   Undecylic Acid [extracellular] => Undecylic Acid [cytoplasm]
   Genes: Fabp5

4448. HMR 0183 (reversible)
   Undecylic Acid [cytoplasm] => Undecylic Acid [extracellular]
   Genes: Fabp5

4449. HMR 0191
   Tridecanoic Acid [extracellular] => Tridecanoic Acid [cytoplasm]
   Genes: Slc27a6

4450. HMR 0194
   Tridecanoic Acid [cytoplasm] + ATP [cytoplasm] + H2O [cytoplasm] => Tridecanoic Acid [extracellular] + ADP [cytoplasm] + H+ [cytoplasm] + Orthophosphate [cytoplasm]
   Genes: Abca1

4451. HMR 0191
   Tridecanoic Acid [extracellular] => Tridecanoic Acid [cytoplasm]
   Genes: Slc27a4

4452. HMR 0191
   Tridecanoic Acid [extracellular] => Tridecanoic Acid [cytoplasm]
   Genes: Fabp6

4453. HMR 0191
   Tridecanoic Acid [extracellular] => Tridecanoic Acid [cytoplasm]
   Genes: Fabp4

4454. HMR 0191
   Tridecanoic Acid [extracellular] => Tridecanoic Acid [cytoplasm]
   Genes: Fabp12

4455. HMR 0191
   Tridecanoic Acid [extracellular] => Tridecanoic Acid [cytoplasm]
   Genes: Fabp9

4456. HMR 0191
   Tridecanoic Acid [extracellular] => Tridecanoic Acid [cytoplasm]
   Genes: Fabp3

4457. HMR 0191
   Tridecanoic Acid [extracellular] => Tridecanoic Acid [cytoplasm]
   Genes: Slc27a1

4458. HMR 0191
   Tridecanoic Acid [extracellular] => Tridecanoic Acid [cytoplasm]
   Genes: Cd36

4459. HMR 0191
   Tridecanoic Acid [extracellular] => Tridecanoic Acid [cytoplasm]
   Genes: Slc27a3

4460. HMR 0191
   Tridecanoic Acid [extracellular] => Tridecanoic Acid [cytoplasm]
   Genes: Fabp2

4461. HMR 0191
   Tridecanoic Acid [extracellular] => Tridecanoic Acid [cytoplasm]
   Genes: Fabp1

4462. HMR 0191
   Tridecanoic Acid [extracellular] => Tridecanoic Acid [cytoplasm]
   Genes: Fabp7

4463. HMR 0191
   Tridecanoic Acid [extracellular] => Tridecanoic Acid [cytoplasm]
   Genes: Fabp5

4464. HMR 0203
   7Z-Tetradecenoic Acid [extracellular] => 7Z-Tetradecenoic Acid [cytoplasm]
   Genes: Slc27a6

4465. HMR 0207
   7Z-Tetradecenoic Acid [cytoplasm] + ATP [cytoplasm] + H2O [cytoplasm] => 7Z-Tetradecenoic Acid [extracellular] + ADP [cytoplasm] + H+ [cytoplasm] + Orthophosphate [cytoplasm]
   Genes: Abca1

4466. HMR 0203
   7Z-Tetradecenoic Acid [extracellular] => 7Z-Tetradecenoic Acid [cytoplasm]
   Genes: Slc27a4

4467. HMR 0203
   7Z-Tetradecenoic Acid [extracellular] => 7Z-Tetradecenoic Acid [cytoplasm]
   Genes: Fabp6

4468. HMR 0203
   7Z-Tetradecenoic Acid [extracellular] => 7Z-Tetradecenoic Acid [cytoplasm]
   Genes: Fabp4

4469. HMR 0203
   7Z-Tetradecenoic Acid [extracellular] => 7Z-Tetradecenoic Acid [cytoplasm]
   Genes: Fabp12

4470. HMR 0203
   7Z-Tetradecenoic Acid [extracellular] => 7Z-Tetradecenoic Acid [cytoplasm]
   Genes: Fabp9

4471. HMR 0203
   7Z-Tetradecenoic Acid [extracellular] => 7Z-Tetradecenoic Acid [cytoplasm]
   Genes: Fabp3

4472. HMR 0203
   7Z-Tetradecenoic Acid [extracellular] => 7Z-Tetradecenoic Acid [cytoplasm]
   Genes: Slc27a1

4473. HMR 0203
   7Z-Tetradecenoic Acid [extracellular] => 7Z-Tetradecenoic Acid [cytoplasm]
   Genes: Cd36

4474. HMR 0203
   7Z-Tetradecenoic Acid [extracellular] => 7Z-Tetradecenoic Acid [cytoplasm]
   Genes: Slc27a3

4475. HMR 0203
   7Z-Tetradecenoic Acid [extracellular] => 7Z-Tetradecenoic Acid [cytoplasm]
   Genes: Fabp2

4476. HMR 0203
   7Z-Tetradecenoic Acid [extracellular] => 7Z-Tetradecenoic Acid [cytoplasm]
   Genes: Fabp1

4477. HMR 0203
   7Z-Tetradecenoic Acid [extracellular] => 7Z-Tetradecenoic Acid [cytoplasm]
   Genes: Fabp7

4478. HMR 0203
   7Z-Tetradecenoic Acid [extracellular] => 7Z-Tetradecenoic Acid [cytoplasm]
   Genes: Fabp5

4479. HMR 0208
   5Z-Tetradecenoic Acid [extracellular] => 5Z-Tetradecenoic Acid [cytoplasm]
   Genes: Slc27a6

4480. HMR 0211
   5Z-Tetradecenoic Acid [cytoplasm] + ATP [cytoplasm] + H2O [cytoplasm] => 5Z-Tetradecenoic Acid [extracellular] + ADP [cytoplasm] + H+ [cytoplasm] + Orthophosphate [cytoplasm]
   Genes: Abca1

4481. HMR 0208
   5Z-Tetradecenoic Acid [extracellular] => 5Z-Tetradecenoic Acid [cytoplasm]
   Genes: Slc27a4

4482. HMR 0208
   5Z-Tetradecenoic Acid [extracellular] => 5Z-Tetradecenoic Acid [cytoplasm]
   Genes: Fabp6

4483. HMR 0208
   5Z-Tetradecenoic Acid [extracellular] => 5Z-Tetradecenoic Acid [cytoplasm]
   Genes: Fabp4

4484. HMR 0208
   5Z-Tetradecenoic Acid [extracellular] => 5Z-Tetradecenoic Acid [cytoplasm]
   Genes: Fabp12

4485. HMR 0208
   5Z-Tetradecenoic Acid [extracellular] => 5Z-Tetradecenoic Acid [cytoplasm]
   Genes: Fabp9

4486. HMR 0208
   5Z-Tetradecenoic Acid [extracellular] => 5Z-Tetradecenoic Acid [cytoplasm]
   Genes: Fabp3

4487. HMR 0208
   5Z-Tetradecenoic Acid [extracellular] => 5Z-Tetradecenoic Acid [cytoplasm]
   Genes: Slc27a1

4488. HMR 0208
   5Z-Tetradecenoic Acid [extracellular] => 5Z-Tetradecenoic Acid [cytoplasm]
   Genes: Cd36

4489. HMR 0208
   5Z-Tetradecenoic Acid [extracellular] => 5Z-Tetradecenoic Acid [cytoplasm]
   Genes: Slc27a3

4490. HMR 0208
   5Z-Tetradecenoic Acid [extracellular] => 5Z-Tetradecenoic Acid [cytoplasm]
   Genes: Fabp2

4491. HMR 0208
   5Z-Tetradecenoic Acid [extracellular] => 5Z-Tetradecenoic Acid [cytoplasm]
   Genes: Fabp1

4492. HMR 0208
   5Z-Tetradecenoic Acid [extracellular] => 5Z-Tetradecenoic Acid [cytoplasm]
   Genes: Fabp7

4493. HMR 0208
   5Z-Tetradecenoic Acid [extracellular] => 5Z-Tetradecenoic Acid [cytoplasm]
   Genes: Fabp5

4494. HMR 0215
   ATP [cytoplasm] + H2O [cytoplasm] + Pentadecanoic Acid [cytoplasm] => ADP [cytoplasm] + H+ [cytoplasm] + Orthophosphate [cytoplasm] + Pentadecanoic Acid [extracellular]
   Genes: Abca1

4495. Fatty acid transport via diffusion
   Pentadecanoic Acid [extracellular] => Pentadecanoic Acid [cytoplasm]
   MetaNetX MNXR103325

4496. Fatty acid transport via diffusion (reversible)
   Pentadecanoic Acid [cytoplasm] => Pentadecanoic Acid [extracellular]
   MetaNetX MNXR103325

4497. HMR 0232
   7Z-Hexadecenoic Acid [extracellular] => 7Z-Hexadecenoic Acid [cytoplasm]
   Genes: Slc27a6

4498. HMR 0235
   7Z-Hexadecenoic Acid [cytoplasm] + ATP [cytoplasm] + H2O [cytoplasm] => 7Z-Hexadecenoic Acid [extracellular] + ADP [cytoplasm] + H+ [cytoplasm] + Orthophosphate [cytoplasm]
   Genes: Abca1

4499. HMR 0232
   7Z-Hexadecenoic Acid [extracellular] => 7Z-Hexadecenoic Acid [cytoplasm]
   Genes: Slc27a4

4500. HMR 0232
   7Z-Hexadecenoic Acid [extracellular] => 7Z-Hexadecenoic Acid [cytoplasm]
   Genes: Fabp6

4501. HMR 0232
   7Z-Hexadecenoic Acid [extracellular] => 7Z-Hexadecenoic Acid [cytoplasm]
   Genes: Fabp4

4502. HMR 0232
   7Z-Hexadecenoic Acid [extracellular] => 7Z-Hexadecenoic Acid [cytoplasm]
   Genes: Fabp12

4503. HMR 0232
   7Z-Hexadecenoic Acid [extracellular] => 7Z-Hexadecenoic Acid [cytoplasm]
   Genes: Fabp9

4504. HMR 0232
   7Z-Hexadecenoic Acid [extracellular] => 7Z-Hexadecenoic Acid [cytoplasm]
   Genes: Fabp3

4505. HMR 0232
   7Z-Hexadecenoic Acid [extracellular] => 7Z-Hexadecenoic Acid [cytoplasm]
   Genes: Slc27a1

4506. HMR 0232
   7Z-Hexadecenoic Acid [extracellular] => 7Z-Hexadecenoic Acid [cytoplasm]
   Genes: Cd36

4507. HMR 0232
   7Z-Hexadecenoic Acid [extracellular] => 7Z-Hexadecenoic Acid [cytoplasm]
   Genes: Slc27a3

4508. HMR 0232
   7Z-Hexadecenoic Acid [extracellular] => 7Z-Hexadecenoic Acid [cytoplasm]
   Genes: Fabp2

4509. HMR 0232
   7Z-Hexadecenoic Acid [extracellular] => 7Z-Hexadecenoic Acid [cytoplasm]
   Genes: Fabp1

4510. HMR 0232
   7Z-Hexadecenoic Acid [extracellular] => 7Z-Hexadecenoic Acid [cytoplasm]
   Genes: Fabp7

4511. HMR 0232
   7Z-Hexadecenoic Acid [extracellular] => 7Z-Hexadecenoic Acid [cytoplasm]
   Genes: Fabp5

4512. HMR 0239
   ATP [cytoplasm] + H2O [cytoplasm] + Margaric Acid [cytoplasm] => ADP [cytoplasm] + H+ [cytoplasm] + Margaric Acid [extracellular] + Orthophosphate [cytoplasm]
   Genes: Abca1

4513. Fatty acid transport via diffusion
   Margaric Acid [extracellular] => Margaric Acid [cytoplasm]
   MetaNetX MNXR100688

4514. Fatty acid transport via diffusion (reversible)
   Margaric Acid [cytoplasm] => Margaric Acid [extracellular]
   MetaNetX MNXR100688

4515. HMR 0240
   10Z-Heptadecenoic Acid [extracellular] => 10Z-Heptadecenoic Acid [cytoplasm]
   Genes: Slc27a6

4516. HMR 0243
   10Z-Heptadecenoic Acid [cytoplasm] + ATP [cytoplasm] + H2O [cytoplasm] => 10Z-Heptadecenoic Acid [extracellular] + ADP [cytoplasm] + H+ [cytoplasm] + Orthophosphate [cytoplasm]
   Genes: Abca1

4517. HMR 0240
   10Z-Heptadecenoic Acid [extracellular] => 10Z-Heptadecenoic Acid [cytoplasm]
   Genes: Slc27a4

4518. HMR 0240
   10Z-Heptadecenoic Acid [extracellular] => 10Z-Heptadecenoic Acid [cytoplasm]
   Genes: Fabp6

4519. HMR 0240
   10Z-Heptadecenoic Acid [extracellular] => 10Z-Heptadecenoic Acid [cytoplasm]
   Genes: Fabp4

4520. HMR 0240
   10Z-Heptadecenoic Acid [extracellular] => 10Z-Heptadecenoic Acid [cytoplasm]
   Genes: Fabp12

4521. HMR 0240
   10Z-Heptadecenoic Acid [extracellular] => 10Z-Heptadecenoic Acid [cytoplasm]
   Genes: Fabp9

4522. HMR 0240
   10Z-Heptadecenoic Acid [extracellular] => 10Z-Heptadecenoic Acid [cytoplasm]
   Genes: Fabp3

4523. HMR 0240
   10Z-Heptadecenoic Acid [extracellular] => 10Z-Heptadecenoic Acid [cytoplasm]
   Genes: Slc27a1

4524. HMR 0240
   10Z-Heptadecenoic Acid [extracellular] => 10Z-Heptadecenoic Acid [cytoplasm]
   Genes: Cd36

4525. HMR 0240
   10Z-Heptadecenoic Acid [extracellular] => 10Z-Heptadecenoic Acid [cytoplasm]
   Genes: Slc27a3

4526. HMR 0240
   10Z-Heptadecenoic Acid [extracellular] => 10Z-Heptadecenoic Acid [cytoplasm]
   Genes: Fabp2

4527. HMR 0240
   10Z-Heptadecenoic Acid [extracellular] => 10Z-Heptadecenoic Acid [cytoplasm]
   Genes: Fabp1

4528. HMR 0240
   10Z-Heptadecenoic Acid [extracellular] => 10Z-Heptadecenoic Acid [cytoplasm]
   Genes: Fabp7

4529. HMR 0240
   10Z-Heptadecenoic Acid [extracellular] => 10Z-Heptadecenoic Acid [cytoplasm]
   Genes: Fabp5

4530. HMR 0244
   9Z-Heptadecenoic Acid [extracellular] => 9Z-Heptadecenoic Acid [cytoplasm]
   Genes: Slc27a6

4531. HMR 0247
   9Z-Heptadecenoic Acid [cytoplasm] + ATP [cytoplasm] + H2O [cytoplasm] => 9Z-Heptadecenoic Acid [extracellular] + ADP [cytoplasm] + H+ [cytoplasm] + Orthophosphate [cytoplasm]
   Genes: Abca1

4532. HMR 0244
   9Z-Heptadecenoic Acid [extracellular] => 9Z-Heptadecenoic Acid [cytoplasm]
   Genes: Slc27a4

4533. HMR 0244
   9Z-Heptadecenoic Acid [extracellular] => 9Z-Heptadecenoic Acid [cytoplasm]
   Genes: Fabp6

4534. HMR 0244
   9Z-Heptadecenoic Acid [extracellular] => 9Z-Heptadecenoic Acid [cytoplasm]
   Genes: Fabp4

4535. HMR 0244
   9Z-Heptadecenoic Acid [extracellular] => 9Z-Heptadecenoic Acid [cytoplasm]
   Genes: Fabp12

4536. HMR 0244
   9Z-Heptadecenoic Acid [extracellular] => 9Z-Heptadecenoic Acid [cytoplasm]
   Genes: Fabp9

4537. HMR 0244
   9Z-Heptadecenoic Acid [extracellular] => 9Z-Heptadecenoic Acid [cytoplasm]
   Genes: Fabp3

4538. HMR 0244
   9Z-Heptadecenoic Acid [extracellular] => 9Z-Heptadecenoic Acid [cytoplasm]
   Genes: Slc27a1

4539. HMR 0244
   9Z-Heptadecenoic Acid [extracellular] => 9Z-Heptadecenoic Acid [cytoplasm]
   Genes: Cd36

4540. HMR 0244
   9Z-Heptadecenoic Acid [extracellular] => 9Z-Heptadecenoic Acid [cytoplasm]
   Genes: Slc27a3

4541. HMR 0244
   9Z-Heptadecenoic Acid [extracellular] => 9Z-Heptadecenoic Acid [cytoplasm]
   Genes: Fabp2

4542. HMR 0244
   9Z-Heptadecenoic Acid [extracellular] => 9Z-Heptadecenoic Acid [cytoplasm]
   Genes: Fabp1

4543. HMR 0244
   9Z-Heptadecenoic Acid [extracellular] => 9Z-Heptadecenoic Acid [cytoplasm]
   Genes: Fabp7

4544. HMR 0244
   9Z-Heptadecenoic Acid [extracellular] => 9Z-Heptadecenoic Acid [cytoplasm]
   Genes: Fabp5

4545. HMR 0254
   13Z-Octadecenoic Acid [extracellular] => 13Z-Octadecenoic Acid [cytoplasm]
   Genes: Slc27a6

4546. HMR 0257
   13Z-Octadecenoic Acid [cytoplasm] + ATP [cytoplasm] + H2O [cytoplasm] => 13Z-Octadecenoic Acid [extracellular] + ADP [cytoplasm] + H+ [cytoplasm] + Orthophosphate [cytoplasm]
   Genes: Abca1

4547. HMR 0254
   13Z-Octadecenoic Acid [extracellular] => 13Z-Octadecenoic Acid [cytoplasm]
   Genes: Slc27a4

4548. HMR 0254
   13Z-Octadecenoic Acid [extracellular] => 13Z-Octadecenoic Acid [cytoplasm]
   Genes: Fabp6

4549. HMR 0254
   13Z-Octadecenoic Acid [extracellular] => 13Z-Octadecenoic Acid [cytoplasm]
   Genes: Fabp4

4550. HMR 0254
   13Z-Octadecenoic Acid [extracellular] => 13Z-Octadecenoic Acid [cytoplasm]
   Genes: Fabp12

4551. HMR 0254
   13Z-Octadecenoic Acid [extracellular] => 13Z-Octadecenoic Acid [cytoplasm]
   Genes: Fabp9

4552. HMR 0254
   13Z-Octadecenoic Acid [extracellular] => 13Z-Octadecenoic Acid [cytoplasm]
   Genes: Fabp3

4553. HMR 0254
   13Z-Octadecenoic Acid [extracellular] => 13Z-Octadecenoic Acid [cytoplasm]
   Genes: Slc27a1

4554. HMR 0254
   13Z-Octadecenoic Acid [extracellular] => 13Z-Octadecenoic Acid [cytoplasm]
   Genes: Cd36

4555. HMR 0254
   13Z-Octadecenoic Acid [extracellular] => 13Z-Octadecenoic Acid [cytoplasm]
   Genes: Slc27a3

4556. HMR 0254
   13Z-Octadecenoic Acid [extracellular] => 13Z-Octadecenoic Acid [cytoplasm]
   Genes: Fabp2

4557. HMR 0254
   13Z-Octadecenoic Acid [extracellular] => 13Z-Octadecenoic Acid [cytoplasm]
   Genes: Fabp1

4558. HMR 0254
   13Z-Octadecenoic Acid [extracellular] => 13Z-Octadecenoic Acid [cytoplasm]
   Genes: Fabp7

4559. HMR 0254
   13Z-Octadecenoic Acid [extracellular] => 13Z-Octadecenoic Acid [cytoplasm]
   Genes: Fabp5

4560. HMR 0261
   ATP [cytoplasm] + H2O [cytoplasm] + Vaccenic Acid [cytoplasm] => ADP [cytoplasm] + H+ [cytoplasm] + Orthophosphate [cytoplasm] + Vaccenic Acid [extracellular]
   Genes: Abca1

4561. Fatty acid transport via diffusion
   Vaccenic Acid [extracellular] => Vaccenic Acid [cytoplasm]
   MetaNetX MNXR105180

4562. Fatty acid transport via diffusion (reversible)
   Vaccenic Acid [cytoplasm] => Vaccenic Acid [extracellular]
   MetaNetX MNXR105180

4563. HMR 0270
   7Z-Octadecenoic Acid [extracellular] => 7Z-Octadecenoic Acid [cytoplasm]
   Genes: Slc27a6

4564. HMR 0273
   7Z-Octadecenoic Acid [cytoplasm] + ATP [cytoplasm] + H2O [cytoplasm] => 7Z-Octadecenoic Acid [extracellular] + ADP [cytoplasm] + H+ [cytoplasm] + Orthophosphate [cytoplasm]
   Genes: Abca1

4565. HMR 0270
   7Z-Octadecenoic Acid [extracellular] => 7Z-Octadecenoic Acid [cytoplasm]
   Genes: Slc27a4

4566. HMR 0270
   7Z-Octadecenoic Acid [extracellular] => 7Z-Octadecenoic Acid [cytoplasm]
   Genes: Fabp6

4567. HMR 0270
   7Z-Octadecenoic Acid [extracellular] => 7Z-Octadecenoic Acid [cytoplasm]
   Genes: Fabp4

4568. HMR 0270
   7Z-Octadecenoic Acid [extracellular] => 7Z-Octadecenoic Acid [cytoplasm]
   Genes: Fabp12

4569. HMR 0270
   7Z-Octadecenoic Acid [extracellular] => 7Z-Octadecenoic Acid [cytoplasm]
   Genes: Fabp9

4570. HMR 0270
   7Z-Octadecenoic Acid [extracellular] => 7Z-Octadecenoic Acid [cytoplasm]
   Genes: Fabp3

4571. HMR 0270
   7Z-Octadecenoic Acid [extracellular] => 7Z-Octadecenoic Acid [cytoplasm]
   Genes: Slc27a1

4572. HMR 0270
   7Z-Octadecenoic Acid [extracellular] => 7Z-Octadecenoic Acid [cytoplasm]
   Genes: Cd36

4573. HMR 0270
   7Z-Octadecenoic Acid [extracellular] => 7Z-Octadecenoic Acid [cytoplasm]
   Genes: Slc27a3

4574. HMR 0270
   7Z-Octadecenoic Acid [extracellular] => 7Z-Octadecenoic Acid [cytoplasm]
   Genes: Fabp2

4575. HMR 0270
   7Z-Octadecenoic Acid [extracellular] => 7Z-Octadecenoic Acid [cytoplasm]
   Genes: Fabp1

4576. HMR 0270
   7Z-Octadecenoic Acid [extracellular] => 7Z-Octadecenoic Acid [cytoplasm]
   Genes: Fabp7

4577. HMR 0270
   7Z-Octadecenoic Acid [extracellular] => 7Z-Octadecenoic Acid [cytoplasm]
   Genes: Fabp5

4578. HMR 0277
   ATP [cytoplasm] + H2O [cytoplasm] + Linoelaidic Acid (All Trans C18:2) [cytoplasm] => ADP [cytoplasm] + H+ [cytoplasm] + Linoelaidic Acid (All Trans C18:2) [extracellular] + Orthophosphate [cytoplasm]
   Genes: Abca1

4579. Fatty acid transport via diffusion
   Linoelaidic Acid (All Trans C18:2) [extracellular] => Linoelaidic Acid (All Trans C18:2) [cytoplasm]
   MetaNetX MNXR101103

4580. Fatty acid transport via diffusion (reversible)
   Linoelaidic Acid (All Trans C18:2) [cytoplasm] => Linoelaidic Acid (All Trans C18:2) [extracellular]
   MetaNetX MNXR101103

4581. HMR 0278
   Nonadecanoic Acid [extracellular] => Nonadecanoic Acid [cytoplasm]
   Genes: Slc27a6

4582. HMR 0281
   Nonadecanoic Acid [cytoplasm] + ATP [cytoplasm] + H2O [cytoplasm] => Nonadecanoic Acid [extracellular] + ADP [cytoplasm] + H+ [cytoplasm] + Orthophosphate [cytoplasm]
   Genes: Abca1

4583. HMR 0278
   Nonadecanoic Acid [extracellular] => Nonadecanoic Acid [cytoplasm]
   Genes: Slc27a4

4584. HMR 0278
   Nonadecanoic Acid [extracellular] => Nonadecanoic Acid [cytoplasm]
   Genes: Fabp6

4585. HMR 0278
   Nonadecanoic Acid [extracellular] => Nonadecanoic Acid [cytoplasm]
   Genes: Fabp4

4586. HMR 0278
   Nonadecanoic Acid [extracellular] => Nonadecanoic Acid [cytoplasm]
   Genes: Fabp12

4587. HMR 0278
   Nonadecanoic Acid [extracellular] => Nonadecanoic Acid [cytoplasm]
   Genes: Fabp9

4588. HMR 0278
   Nonadecanoic Acid [extracellular] => Nonadecanoic Acid [cytoplasm]
   Genes: Fabp3

4589. HMR 0278
   Nonadecanoic Acid [extracellular] => Nonadecanoic Acid [cytoplasm]
   Genes: Slc27a1

4590. HMR 0278
   Nonadecanoic Acid [extracellular] => Nonadecanoic Acid [cytoplasm]
   Genes: Cd36

4591. HMR 0278
   Nonadecanoic Acid [extracellular] => Nonadecanoic Acid [cytoplasm]
   Genes: Slc27a3

4592. HMR 0278
   Nonadecanoic Acid [extracellular] => Nonadecanoic Acid [cytoplasm]
   Genes: Fabp2

4593. HMR 0278
   Nonadecanoic Acid [extracellular] => Nonadecanoic Acid [cytoplasm]
   Genes: Fabp1

4594. HMR 0278
   Nonadecanoic Acid [extracellular] => Nonadecanoic Acid [cytoplasm]
   Genes: Fabp7

4595. HMR 0278
   Nonadecanoic Acid [extracellular] => Nonadecanoic Acid [cytoplasm]
   Genes: Fabp5

4596. HMR 0288
   13Z-Eicosenoic Acid [extracellular] => 13Z-Eicosenoic Acid [cytoplasm]
   Genes: Slc27a6

4597. HMR 0291
   13Z-Eicosenoic Acid [cytoplasm] + ATP [cytoplasm] + H2O [cytoplasm] => 13Z-Eicosenoic Acid [extracellular] + ADP [cytoplasm] + H+ [cytoplasm] + Orthophosphate [cytoplasm]
   Genes: Abca1

4598. HMR 0288
   13Z-Eicosenoic Acid [extracellular] => 13Z-Eicosenoic Acid [cytoplasm]
   Genes: Slc27a4

4599. HMR 0288
   13Z-Eicosenoic Acid [extracellular] => 13Z-Eicosenoic Acid [cytoplasm]
   Genes: Fabp6

4600. HMR 0288
   13Z-Eicosenoic Acid [extracellular] => 13Z-Eicosenoic Acid [cytoplasm]
   Genes: Fabp4

4601. HMR 0288
   13Z-Eicosenoic Acid [extracellular] => 13Z-Eicosenoic Acid [cytoplasm]
   Genes: Fabp12

4602. HMR 0288
   13Z-Eicosenoic Acid [extracellular] => 13Z-Eicosenoic Acid [cytoplasm]
   Genes: Fabp9

4603. HMR 0288
   13Z-Eicosenoic Acid [extracellular] => 13Z-Eicosenoic Acid [cytoplasm]
   Genes: Fabp3

4604. HMR 0288
   13Z-Eicosenoic Acid [extracellular] => 13Z-Eicosenoic Acid [cytoplasm]
   Genes: Slc27a1

4605. HMR 0288
   13Z-Eicosenoic Acid [extracellular] => 13Z-Eicosenoic Acid [cytoplasm]
   Genes: Cd36

4606. HMR 0288
   13Z-Eicosenoic Acid [extracellular] => 13Z-Eicosenoic Acid [cytoplasm]
   Genes: Slc27a3

4607. HMR 0288
   13Z-Eicosenoic Acid [extracellular] => 13Z-Eicosenoic Acid [cytoplasm]
   Genes: Fabp2

4608. HMR 0288
   13Z-Eicosenoic Acid [extracellular] => 13Z-Eicosenoic Acid [cytoplasm]
   Genes: Fabp1

4609. HMR 0288
   13Z-Eicosenoic Acid [extracellular] => 13Z-Eicosenoic Acid [cytoplasm]
   Genes: Fabp7

4610. HMR 0288
   13Z-Eicosenoic Acid [extracellular] => 13Z-Eicosenoic Acid [cytoplasm]
   Genes: Fabp5

4611. HMR 0296
   9Z-Eicosenoic Acid [extracellular] => 9Z-Eicosenoic Acid [cytoplasm]
   Genes: Slc27a6

4612. HMR 0299
   9Z-Eicosenoic Acid [cytoplasm] + ATP [cytoplasm] + H2O [cytoplasm] => 9Z-Eicosenoic Acid [extracellular] + ADP [cytoplasm] + H+ [cytoplasm] + Orthophosphate [cytoplasm]
   Genes: Abca1

4613. HMR 0296
   9Z-Eicosenoic Acid [extracellular] => 9Z-Eicosenoic Acid [cytoplasm]
   Genes: Slc27a4

4614. HMR 0296
   9Z-Eicosenoic Acid [extracellular] => 9Z-Eicosenoic Acid [cytoplasm]
   Genes: Fabp6

4615. HMR 0296
   9Z-Eicosenoic Acid [extracellular] => 9Z-Eicosenoic Acid [cytoplasm]
   Genes: Fabp4

4616. HMR 0296
   9Z-Eicosenoic Acid [extracellular] => 9Z-Eicosenoic Acid [cytoplasm]
   Genes: Fabp12

4617. HMR 0296
   9Z-Eicosenoic Acid [extracellular] => 9Z-Eicosenoic Acid [cytoplasm]
   Genes: Fabp9

4618. HMR 0296
   9Z-Eicosenoic Acid [extracellular] => 9Z-Eicosenoic Acid [cytoplasm]
   Genes: Fabp3

4619. HMR 0296
   9Z-Eicosenoic Acid [extracellular] => 9Z-Eicosenoic Acid [cytoplasm]
   Genes: Slc27a1

4620. HMR 0296
   9Z-Eicosenoic Acid [extracellular] => 9Z-Eicosenoic Acid [cytoplasm]
   Genes: Cd36

4621. HMR 0296
   9Z-Eicosenoic Acid [extracellular] => 9Z-Eicosenoic Acid [cytoplasm]
   Genes: Slc27a3

4622. HMR 0296
   9Z-Eicosenoic Acid [extracellular] => 9Z-Eicosenoic Acid [cytoplasm]
   Genes: Fabp2

4623. HMR 0296
   9Z-Eicosenoic Acid [extracellular] => 9Z-Eicosenoic Acid [cytoplasm]
   Genes: Fabp1

4624. HMR 0296
   9Z-Eicosenoic Acid [extracellular] => 9Z-Eicosenoic Acid [cytoplasm]
   Genes: Fabp7

4625. HMR 0296
   9Z-Eicosenoic Acid [extracellular] => 9Z-Eicosenoic Acid [cytoplasm]
   Genes: Fabp5

4626. HMR 0300
   8Z,11Z-Eicosadienoic Acid [extracellular] => 8Z,11Z-Eicosadienoic Acid [cytoplasm]
   Genes: Slc27a6

4627. HMR 0303
   8Z,11Z-Eicosadienoic Acid [cytoplasm] + ATP [cytoplasm] + H2O [cytoplasm] => 8Z,11Z-Eicosadienoic Acid [extracellular] + ADP [cytoplasm] + H+ [cytoplasm] + Orthophosphate [cytoplasm]
   Genes: Abca1

4628. HMR 0300
   8Z,11Z-Eicosadienoic Acid [extracellular] => 8Z,11Z-Eicosadienoic Acid [cytoplasm]
   Genes: Slc27a4

4629. HMR 0300
   8Z,11Z-Eicosadienoic Acid [extracellular] => 8Z,11Z-Eicosadienoic Acid [cytoplasm]
   Genes: Fabp6

4630. HMR 0300
   8Z,11Z-Eicosadienoic Acid [extracellular] => 8Z,11Z-Eicosadienoic Acid [cytoplasm]
   Genes: Fabp4

Subsystem: Transport, extracellular